Nucleotides and nucleic acids in an organism or community that the file does not name
Subsystem of Lactobacillus buchneri NRRL B-30929 (jmcamza/biotech-strains-gems), a genome-scale metabolic model of an organism or community that the file does not name. It holds 8 reactions and 6 genes.
The model file names no subsystems; reactions are grouped by the subsystem or pathway that their identifiers have in BiGG, VMH, KEGG or MetaCyc, so a group may be only a fragment of its pathway.

- ATP + Deoxycytidine => ADP + DCMP + H+ in the cytosol. Deoxycytidine kinase (EC 2.7.1.145, 2.7.1.213, 2.7.1.74), encoded by WP_013728515.1.
- GTP + Nicotinamide adenine dinucleotide => GDP + H+ + Nicotinamide adenine dinucleotide phosphate in the cytosol. NAD kinase  GTP (EC 2.7.1.23), encoded by WP_013727500.1.
- DATP + Nicotinamide adenine dinucleotide => DADP + H+ + Nicotinamide adenine dinucleotide phosphate in the cytosol. NAD kinase  dATP (EC 2.7.1.23), encoded by WP_013727500.1.
- DGTP + Nicotinamide adenine dinucleotide => DGDP + H+ + Nicotinamide adenine dinucleotide phosphate in the cytosol. NAD kinase  dGTP (EC 2.7.1.23), encoded by WP_013727500.1.
- DCTP + Nicotinamide adenine dinucleotide => DCDP + H+ + Nicotinamide adenine dinucleotide phosphate in the cytosol. NAD kinase  dCTP (EC 2.7.1.23), encoded by WP_013727500.1.
- DTTP + Nicotinamide adenine dinucleotide => DTDP + H+ + Nicotinamide adenine dinucleotide phosphate in the cytosol. NAD kinase  dTTP (EC 2.7.1.23), encoded by WP_013727500.1.
- ATP + N2-Formyl-N1-(5-phospho-D-ribosyl)glycinamide + L-Glutamine + H2O => ADP + 2-(Formamido)-N1-(5-phospho-D-ribosyl)acetamidine + L-Glutamate + 2 H+ + Phosphate in the cytosol. Phosphoribosylformylglycinamidine synthase (EC 6.3.5.3), encoded by WP_013727201.1 and WP_013727202.1 and WP_013727203.1.
- ATP + 2-(Formamido)-N1-(5-phospho-D-ribosyl)acetamidine => ADP + 5-amino-1-(5-phospho-D-ribosyl)imidazole + H+ + Phosphate in the cytosol. Phosphoribosylaminoimidazole synthetase (EC 6.3.3.1), encoded by WP_013727205.1.

Genes: WP_013728515.1, WP_013727500.1, WP_013727205.1, WP_013727201.1, WP_013727202.1, WP_013727203.1